Cardiolipin Biosynthesis CL(22:5(4Z,7Z,10Z,13Z,16Z)/16:1(9Z)/18:1(9Z)/16:0) (SMP0236803)

Organism: Homo sapiens
Category: Metabolite Pathway / Metabolic

Description
Cardiolipin (CL) is an important component of the inner mitochondrial membrane where it constitutes about 20% of the total lipid composition. It is essential for the optimal function of numerous enzymes that are involved in mitochondrial energy metabolism (Wikipedia). Cardiolipin biosynthesis occurs mainly in the mitochondria, but there also exists an alternative synthesis route for CDP-diacylglycerol that takes place in the endoplasmic reticulum. This second route may supplement this pathway. All membrane-localized enzymes are coloured dark green in the image. First, dihydroxyacetone phosphate (or glycerone phosphate) from glycolysis is used by the cytosolic enzyme glycerol-3-phosphate dehydrogenase [NAD(+)] to synthesize sn-glycerol 3-phosphate. Second, the mitochondrial outer membrane enzyme glycerol-3-phosphate acyltransferase esterifies an acyl-group to the sn-1 position of sn-glycerol 3-phosphate to form 1-acyl-sn-glycerol 3-phosphate (lysophosphatidic acid or LPA). Third, the enzyme 1-acyl-sn-glycerol-3-phosphate acyltransferase converts LPA into phosphatidic acid (PA or 1,2-diacyl-sn-glycerol 3-phosphate) by esterifying an acyl-group to the sn-2 position of the glycerol backbone. PA is then transferred to the inner mitochondrial membrane to continue cardiolipin synthesis. Fourth, magnesium-dependent phosphatidate cytidylyltransferase catalyzes the conversion of PA into CDP-diacylglycerol. Fifth, CDP-diacylglycerol--glycerol-3-phosphate 3-phosphatidyltransferase synthesizes phosphatidylglycerophosphate (PGP). Sixth, phosphatidylglycerophosphatase and protein-tyrosine phosphatase dephosphorylates PGP to form phosphatidylglycerol (PG). Last, cardiolipin synthase catalyzes the synthesis of cardiolipin by transferring a phosphatidyl group from a second CDP-diacylglycerol to PG. It requires a divalent metal cation cofactor.

Reactions among these elements
1. Dihydroxyacetone phosphate + NADH => Glycerol 3-phosphate + NAD; enzyme: Glycerol-3-phosphate dehydrogenase [NAD(+)], cytoplasmic (GPD1)
2. Osbondoyl-CoA + Glycerol 3-phosphate => Coenzyme A + LysoPA(22:5(4Z,7Z,10Z,13Z,16Z)/0:0); enzyme: Glycerol-3-phosphate acyltransferase (GPAM)
3. LysoPA(22:5(4Z,7Z,10Z,13Z,16Z)/0:0) + Palmitoleyl-CoA => PA(22:5(4Z,7Z,10Z,13Z,16Z)/16:1(9Z)) + Coenzyme A; enzyme: 1-Acyl-sn-glycerol-3-phosphate acyltransferase epsilon (AGPAT5)
4. Cytidine triphosphate + PA(22:5(4Z,7Z,10Z,13Z,16Z)/16:1(9Z)) => Pyrophosphate + CDP-DG(22:5(4Z,7Z,10Z,13Z,16Z)/16:1(9Z)); enzyme: Phosphatidate cytidylyltransferase 2 (CDS2)
5. CDP-DG(22:5(4Z,7Z,10Z,13Z,16Z)/16:1(9Z)) + Glycerol 3-phosphate => PGP(22:5(4Z,7Z,10Z,13Z,16Z)/16:1(9Z)) + Cytidine monophosphate; enzyme: CDP-diacylglycerol--glycerol-3-phosphate 3-phosphatidyltransferase, mitochondrial (PGS1)

Proteins
Glycerol-3-phosphate dehydrogenase [NAD(+)], cytoplasmic (GPD1, P21695); 1-Acyl-sn-glycerol-3-phosphate acyltransferase epsilon (AGPAT5, Q9NUQ2); Phosphatidate cytidylyltransferase 2 (CDS2, O95674); CDP-diacylglycerol--glycerol-3-phosphate 3-phosphatidyltransferase, mitochondrial (PGS1, Q32NB8); Phosphatidylglycerophosphatase and protein-tyrosine phosphatase 1 (PTPMT1, Q8WUK0); Cardiolipin synthase (CRLS1, Q9UJA2); Glycerol-3-phosphate acyltransferase

Genes in the diagram
GPAM

Metabolites
CDP-DG(18:1(9Z)/16:0); CDP-DG(22:5(4Z,7Z,10Z,13Z,16Z)/16:1(9Z)); Coenzyme A; Cytidine monophosphate; Cytidine triphosphate; Dihydroxyacetone phosphate; Glycerol 3-phosphate; Hydrogen Ion; LysoPA(22:5(4Z,7Z,10Z,13Z,16Z)/0:0); NAD; NADH; Osbondoyl-CoA; PA(22:5(4Z,7Z,10Z,13Z,16Z)/16:1(9Z)); Palmitoleyl-CoA; PG(16:0/16:0); PGP(22:5(4Z,7Z,10Z,13Z,16Z)/16:1(9Z)); Phosphate; Pyrophosphate; Water

References
PMID 16678169, PMID 21173190, PMID 22409430, PMID 18238778, PMID 16460752, PMID 24549054, PMID 7772607, PMID 14702039, PMID 17974005